Transport in Pseudomonas putida KT2440
Subsystem of Pseudomonas_SEED_model (Devlin-Moyer/macaw), a genome-scale metabolic model of Pseudomonas putida KT2440. It holds 143 reactions and 179 genes.
The model file names no subsystems; reactions are grouped by the subsystem or pathway that their identifiers have in BiGG, VMH, KEGG or MetaCyc, so a group may be only a fragment of its pathway.

reaction | equation | compartment | EC | gene rule | PMID
Transport of dicarboxylates extracellular | H+ [extracellular_0] + Fumarate [extracellular_0] <-> H+ [cytosol_0] + Fumarate [cytosol_0] | several | 2.A.56.-.- | PP_1169 or PP_2056 | -
nitrite transport in via proton symport reversible | H+ [extracellular_0] + Nitrite [extracellular_0] <-> H+ [cytosol_0] + Nitrite [cytosol_0] | several | - | PP_2092 | -
Nitrate reductase (Menaquinol-8) | 2 H+ [cytosol_0] + Nitrate [cytosol_0] + Menaquinol 8 [cytosol_0] <-> H2O [cytosol_0] + 2 H+ [extracellular_0] + Nitrite [cytosol_0] + Menaquinone 8 [cytosol_0] | several | - | PP_3175 or PP_1705 | -
Urea transport via facilitate diffusion | Urea [extracellular_0] <-> Urea [cytosol_0] | several | - | PP_4302 | -
hydrogenase (ubiquinone-8: 2 protons) | 2 H+ [cytosol_0] + H2 [cytosol_0] + Ubiquinone-8 [cytosol_0] -> 2 H+ [extracellular_0] + Ubiquinol-8 [cytosol_0] | several | 1.18.99.1 | unknown genes and PP_4651 and unknown genes | -
Transport of succinate extracellular | Succinate [extracellular_0] + H+ [extracellular_0] <-> Succinate [cytosol_0] + H+ [cytosol_0] | several | 2.A.56.-.- | PP_1169 or PP_2056 | -
L-methionine R-oxide transport via ABC system | H2O [cytosol_0] + ATP [cytosol_0] + L-methionine R-oxide [extracellular_0] -> ADP [cytosol_0] + Phosphate [cytosol_0] + H+ [cytosol_0] + L-methionine R-oxide [cytosol_0] | several | - | (PP_0112 or PP_0221 or PP_5165) and PP_4927 and (PP_0219 or PP_0113) | -
Lead (Pb+2) ABC transporter | H2O [cytosol_0] + ATP [cytosol_0] + Pb [cytosol_0] -> ADP [cytosol_0] + Phosphate [cytosol_0] + H+ [cytosol_0] + Pb [extracellular_0] | several | - | PP_5139 or PP_0041 or PP_0586 | -
glycine transport in/out via proton symport | Glycine [extracellular_0] + H+ [extracellular_0] <-> Glycine [cytosol_0] + H+ [cytosol_0] | several | 2.A.3.1.- | PP_4840 | -
arsenobetaine transport in via proton symport | H+ [extracellular_0] + ARSENOBETAINE [extracellular_0] <-> H+ [cytosol_0] + ARSENOBETAINE [cytosol_0] | several | - | PP_3628 | -
oligopeptide transporting ATPase | H2O [cytosol_0] + ATP [cytosol_0] + L-alanylglycine [extracellular_0] -> ADP [cytosol_0] + Phosphate [cytosol_0] + H+ [cytosol_0] + L-alanylglycine [cytosol_0] | several | 3.6.3.23, 3.A.1.5.- | (PP_0882 or PP_0884 or PP_0885) or PP_4458 | -
Dipeptide transport via ABC system (ala-thr) | H2O [cytosol_0] + ATP [cytosol_0] + ala-L-Thr-L [extracellular_0] -> ADP [cytosol_0] + Phosphate [cytosol_0] + H+ [cytosol_0] + ala-L-Thr-L [cytosol_0] | several | 3.A.1.5.- | (PP_0885 or PP_0884 or PP_0882) or PP_4458 | -
phosphate ABC transporter permease protein | PPi [cytosol_0] + H+ [cytosol_0] -> PPi [extracellular_0] + H+ [extracellular_0] | several | - | PP_4103 or PP_1373 | -
Dipeptide transport via ABC system (ala-glu) | H2O [cytosol_0] + ATP [cytosol_0] + ala-L-glu-L [extracellular_0] -> ADP [cytosol_0] + Phosphate [cytosol_0] + H+ [cytosol_0] + ala-L-glu-L [cytosol_0] | several | 3.A.1.5.- | (PP_0882 or PP_0885 or PP_0884) or PP_4458 | -
salicin transport via PEP:Pyr PTS | Phosphoenolpyruvate [cytosol_0] + Salicin [extracellular_0] <-> Pyruvate [cytosol_0] + Salicin-6P [cytosol_0] | several | - | PP_0793 and unknown genes | -
D-glucosamine transport via PEP:Pyr PTS | Phosphoenolpyruvate [cytosol_0] + GLUM [extracellular_0] <-> Pyruvate [cytosol_0] + D-Glucosamine phosphate [cytosol_0] | several | - | PP_0793 and unknown gene | -
D-fructose transport via PEP:Pyr PTS | Phosphoenolpyruvate [cytosol_0] + D-Fructose [extracellular_0] <-> Pyruvate [cytosol_0] + D-fructose-1-phosphate [cytosol_0] | several | - | PP_0795 and unknown gene and PP_0795 and PP_0793 and PP_0793 | -
mannitol transport via PEP:Pyr PTS | Phosphoenolpyruvate [cytosol_0] + D-Mannitol [extracellular_0] <-> Pyruvate [cytosol_0] + D-mannitol-1-phosphate [cytosol_0] | several | - | unknown genes and PP_0793 | -
maltose transport via PEP:Pyr PTS | Phosphoenolpyruvate [cytosol_0] + Maltose [extracellular_0] <-> Pyruvate [cytosol_0] + maltose-6-phosphate [cytosol_0] | several | - | unknown genes and PP_0793 | -
sucrose transport via PEP:Pyr PTS | Phosphoenolpyruvate [cytosol_0] + Sucrose [extracellular_0] <-> Pyruvate [cytosol_0] + 6-Phosphosucrose [cytosol_0] | several | - | unknown genes and PP_0793 | -
Galactitol transport via PEP:Pyr PTS | Phosphoenolpyruvate [cytosol_0] + Dulcose [extracellular_0] <-> Pyruvate [cytosol_0] + Galactitol 1-phosphate [cytosol_0] | several | - | unknown genes and PP_0793 | -
N-Acetyl-D-glucosamine transport via PEP:Pyr PTS | Phosphoenolpyruvate [cytosol_0] + N-Acetyl-D-glucosamine [extracellular_0] <-> Pyruvate [cytosol_0] + N-Acetyl-D-glucosamine 6-phosphate [cytosol_0] | several | - | unknown gene and PP_0793 and unknown genes | -
arbutin transport via PEP:Pyr PTS | Phosphoenolpyruvate [cytosol_0] + Ursin [extracellular_0] <-> Pyruvate [cytosol_0] + Arbutin-6P [cytosol_0] | several | - | unknown genes and PP_0793 | -
D-sorbitol transport via PEP:Pyr PTS | Phosphoenolpyruvate [cytosol_0] + Sorbitol [extracellular_0] <-> Pyruvate [cytosol_0] + Sorbitol 6-phosphate [cytosol_0] | several | - | unknown gene and PP_0793 and unknown genes | -
D-mannose transport via PEP:Pyr PTS | Phosphoenolpyruvate [cytosol_0] + D-Mannose [extracellular_0] <-> Pyruvate [cytosol_0] + D-mannose-6-phosphate [cytosol_0] | several | - | unknown gene and PP_0793 and unknown genes | -
D glucose transport via PEP Pyr PTS | D-Glucose [extracellular_0] + Phosphoenolpyruvate [cytosol_0] <-> Pyruvate [cytosol_0] + D-glucose-6-phosphate [cytosol_0] | several | - | unknown genes and PP_0793 and unknown gene | -
trehalose transport via PEP:Pyr PTS | Phosphoenolpyruvate [cytosol_0] + TRHL [extracellular_0] <-> Pyruvate [cytosol_0] + Trehalose 6-phosphate [cytosol_0] | several | - | unknown genes and PP_0793 | -
Cadmium translocating P type ATPase | H2O [cytosol_0] + ATP [cytosol_0] + Cd2+ [cytosol_0] -> ADP [cytosol_0] + Phosphate [cytosol_0] + H+ [cytosol_0] + Cd2+ [extracellular_0] | several | 3.6.3.3, 3.6.3.46, 3.A.3.-.- | PP_0586 or PP_0041 or PP_5139 | -
cadminum transport out via antiport | H+ [extracellular_0] + K+ [extracellular_0] + Cd2+ [cytosol_0] <-> H+ [cytosol_0] + K+ [cytosol_0] + Cd2+ [extracellular_0] | several | - | PP_0026 | -
Cob(1)alamin transport via ABC system | H2O [cytosol_0] + ATP [cytosol_0] + Cbl [extracellular_0] -> ADP [cytosol_0] + Phosphate [cytosol_0] + H+ [cytosol_0] + Cbl [cytosol_0] | several | 3.6.3.33 | unknown gene and (PP_3330 or PP_0525) and unknown genes | -
H2Ot5 | H2O [cytosol_0] -> H2O [extracellular_0] | several | - | unknown gene | -
Na plus glutamate symport | L-Glutamate [extracellular_0] + Na+ [extracellular_0] <-> L-Glutamate [cytosol_0] + Na+ [cytosol_0] | several | - | PP_0996 | -
Glucose dehydrogenase (ubiquinone-8 as acceptor) | H2O [cytosol_0] + D-Glucose [cytosol_0] + Ubiquinone-8 [extracellular_0] -> H+ [cytosol_0] + GLCN [cytosol_0] + Ubiquinol-8 [extracellular_0] | several | - | PP_2198 or PP_1444 | -
glycerol-3-phosphate transport in via proton symport | H+ [extracellular_0] + Glycerol-3-phosphate [extracellular_0] <-> H+ [cytosol_0] + Glycerol-3-phosphate [cytosol_0] | several | - | PP_2548 | -
NAD(P) transhydrogenase | NADH [cytosol_0] + NADP [cytosol_0] + 2 H+ [extracellular_0] <-> NAD [cytosol_0] + NADPH [cytosol_0] + 2 H+ [cytosol_0] | several | 1.6.1.1 | ((PP_0156 or PP_5747) and PP_0155) or PP_2151 | -
nonpolar amino acid transporting ATPase | H2O [cytosol_0] + ATP [cytosol_0] + L-Leucine [extracellular_0] -> ADP [cytosol_0] + Phosphate [cytosol_0] + H+ [cytosol_0] + L-Leucine [cytosol_0] | several | 3.6.3.22 | (PP_1137 or PP_4863) or PP_4867 or (PP_4865 or PP_1139 or PP_2750) or (PP_1138 or PP_4864) or (PP_2749 or PP_4866 or PP_2768 or PP_1140) or PP_1141 | -
Branched chain amino acid:H+ symporter (Leucine) | H+ [extracellular_0] + L-Leucine [extracellular_0] <-> H+ [cytosol_0] + L-Leucine [cytosol_0] | several | - | PP_4184 | -
oligopeptide transporting ATPase | H2O [cytosol_0] + ATP [cytosol_0] + Cys-Gly [extracellular_0] -> ADP [cytosol_0] + Phosphate [cytosol_0] + H+ [cytosol_0] + Cys-Gly [cytosol_0] | several | 3.6.3.23, 3.A.1.5.- | (PP_0885 or PP_0884 or PP_0882) or PP_4458 | -
transport of (r)-3-hydroxybutanoate [extraorganism-cytosol](passive) | (R)-3-Hydroxybutanoate [extracellular_0] <-> (R)-3-Hydroxybutanoate [cytosol_0] | several | - | PP_3074 | -
Ammonia transport via diffusion | NH3 [extracellular_0] <-> NH3 [cytosol_0] | several | - | PP_5233 or PP_2106 | -
arginine/ornithine antiporter | L-Arginine [extracellular_0] + Ornithine [cytosol_0] <-> L-Arginine [cytosol_0] + Ornithine [extracellular_0] | several | - | PP_1002 or PP_1003 | -
ARGt2 | L-Arginine [extracellular_0] + H+ [extracellular_0] <-> L-Arginine [cytosol_0] + H+ [cytosol_0] | several | - | PP_3727 | -
hexanesulfonate transport via ABC system | H2O [cytosol_0] + ATP [cytosol_0] + hexanesulfonate [extracellular_0] -> ADP [cytosol_0] + Phosphate [cytosol_0] + H+ [cytosol_0] + hexanesulfonate [cytosol_0] | several | - | unknown gene and (PP_3528 or PP_0237) and unknown gene | -
NMN permease | Nicotinamide ribonucleotide [extracellular_0] <-> Nicotinamide ribonucleotide [cytosol_0] | several | - | PP_2860 | -
oligopeptide transporting ATPase | H2O [cytosol_0] + ATP [cytosol_0] + Gly-Met [extracellular_0] -> ADP [cytosol_0] + Phosphate [cytosol_0] + H+ [cytosol_0] + Gly-Met [cytosol_0] | several | 3.6.3.23, 3.A.1.5.- | (PP_0882 or PP_0885 or PP_0884) or PP_4458 | -
phosphate transporting ATPase | H2O [cytosol_0] + ATP [cytosol_0] + Phosphate [extracellular_0] <-> ADP [cytosol_0] + 2 Phosphate [cytosol_0] + H+ [cytosol_0] | several | 3.6.3.27, 3.A.1.7.-, 7.3.2.1 | (PP_2656 or PP_5329) and (PP_2658 or PP_5327) and (PP_5328 or PP_2657) and (PP_2659 or PP_5326) | -
Proline specific permease | H+ [extracellular_0] + GABA [extracellular_0] <-> H+ [cytosol_0] + GABA [cytosol_0] | several | - | PP_2911 or PP_0284 or PP_4106 or PP_4756 or PP_2543 or PP_4407 | -
nonpolar amino acid transporting ATPase | H2O [cytosol_0] + ATP [cytosol_0] + L-Methionine [extracellular_0] -> ADP [cytosol_0] + Phosphate [cytosol_0] + L-Methionine [cytosol_0] + H+ [cytosol_0] | several | 3.6.3.22 | (PP_0113 or PP_0219) and PP_4927 and (PP_5165 or PP_0221 or PP_0112) | -
cytochrome oxidase bo3 (ubiquinol-8: 2.5 protons) | 0.5 O2 [cytosol_0] + 2.5 H+ [cytosol_0] + Ubiquinol-8 [cytosol_0] -> H2O [cytosol_0] + 2.5 H+ [extracellular_0] + Ubiquinone-8 [cytosol_0] | several | - | PP_0812 or PP_0814 or PP_0815 or PP_0813 or (PP_4651 and (PP_4650 or PP_3338)) or (unknown gene and PP_4193 and unknown genes and PP_1317 and unknown genes | -
Hexadecanoate transport via proton symport | H+ [extracellular_0] + Palmitate [extracellular_0] <-> H+ [cytosol_0] + Palmitate [cytosol_0] | several | - | PP_1689 | -
oligopeptide transporting ATPase | H2O [cytosol_0] + ATP [cytosol_0] + ala-L-asp-L [extracellular_0] -> ADP [cytosol_0] + Phosphate [cytosol_0] + H+ [cytosol_0] + ala-L-asp-L [cytosol_0] | several | 3.6.3.23, 3.A.1.5.- | (PP_0884 or PP_0885 or PP_0882) or PP_4458 | -
Branched chain amino acid:H+ symporter (Isoleucine) | H+ [extracellular_0] + L-Isoleucine [extracellular_0] <-> H+ [cytosol_0] + L-Isoleucine [cytosol_0] | several | - | PP_4184 | -
ethanesulfonate transport via ABC system | H2O [cytosol_0] + ATP [cytosol_0] + ethanesulfonate [extracellular_0] -> ADP [cytosol_0] + Phosphate [cytosol_0] + H+ [cytosol_0] + ethanesulfonate [cytosol_0] | several | - | unknown gene and (PP_3528 or PP_0237) and unknown gene | -
ATP phosphohydrolase taurine importing | H2O [cytosol_0] + ATP [cytosol_0] + Taurine [extracellular_0] -> ADP [cytosol_0] + Phosphate [cytosol_0] + H+ [cytosol_0] + Taurine [cytosol_0] | several | 3.6.3.36, 3.A.1.17.- | unknown genes and (PP_3528 or PP_0237)) or (PP_0171 or PP_0232) or (PP_0170 or PP_0233) or (PP_0172 or PP_0231) | -
Gly-Phe ABC transporters | H2O [cytosol_0] + ATP [cytosol_0] + Gly-Phe [extracellular_0] -> ADP [cytosol_0] + Phosphate [cytosol_0] + H+ [cytosol_0] + Gly-Phe [cytosol_0] | several | 3.A.1.5.- | (PP_0884 or PP_0885 or PP_0882) or PP_4458 | -
D serine transport via proton symport | H+ [extracellular_0] + D-Serine [extracellular_0] <-> H+ [cytosol_0] + D-Serine [cytosol_0] | several | 2.A.3.1.- | PP_4840 | -
spermidine transport via ABC system | H2O [cytosol_0] + ATP [cytosol_0] + Spermidine [extracellular_0] -> ADP [cytosol_0] + Phosphate [cytosol_0] + H+ [cytosol_0] + Spermidine [cytosol_0] | several | 3.6.3.31 | PP_5178 and PP_5179 and PP_5177 and unknown genes | -
SERt2 | L-Serine [extracellular_0] + H+ [extracellular_0] <-> L-Serine [cytosol_0] + H+ [cytosol_0] | several | 2.A.42.-.- | PP_4840 or PP_3589 | -
D methionine transport via ABC system | H2O [cytosol_0] + ATP [cytosol_0] + D-Methionine [extracellular_0] -> ADP [cytosol_0] + Phosphate [cytosol_0] + H+ [cytosol_0] + D-Methionine [cytosol_0] | several | 7.4.2.j | (PP_0219 or PP_0113) and (PP_0221 or PP_0112 or PP_5165) and PP_4927 | -
formate dehydrogenase (quinone-8: 2 protons) | Formate [cytosol_0] + 3 H+ [cytosol_0] + Ubiquinone-8 [cytosol_0] -> CO2 [cytosol_0] + 2 H+ [extracellular_0] + Ubiquinol-8 [cytosol_0] | several | 1.2.2.1 | unknown genes and PP_0489 and PP_0490 and unknown genes and PP_0491 | -
L-alanine transport in via proton symport | L-Alanine [extracellular_0] + H+ [extracellular_0] <-> L-Alanine [cytosol_0] + H+ [cytosol_0] | several | - | PP_0496 | -
Gly-Cys ABC transporters | H2O [cytosol_0] + ATP [cytosol_0] + Gly-Cys [extracellular_0] -> ADP [cytosol_0] + Phosphate [cytosol_0] + H+ [cytosol_0] + Gly-Cys [cytosol_0] | several | 3.A.1.5.- | (PP_0885 or PP_0884 or PP_0882) or PP_4458 | -
putrescine transport via ABC system | H2O [cytosol_0] + ATP [cytosol_0] + Putrescine [extracellular_0] -> ADP [cytosol_0] + Phosphate [cytosol_0] + H+ [cytosol_0] + Putrescine [cytosol_0] | several | 3.6.3.31 | unknown genes and PP_5177 and PP_5178 and PP_5179 | -
D glucuronate transport via proton symport reversible | H+ [extracellular_0] + Glucuronate [extracellular_0] <-> H+ [cytosol_0] + Glucuronate [cytosol_0] | several | 2.A.1.14.- | PP_1710 | -
Xanthine ion-coupled transport | H+ [extracellular_0] + XAN [extracellular_0] <-> H+ [cytosol_0] + XAN [cytosol_0] | several | 2.A.40.-.- | PP_4290 | -
NADH dehydrogenase (ubiquinone-8 & 3.5 protons) | NADH [cytosol_0] + 4.5 H+ [cytosol_0] + Ubiquinone-8 [cytosol_0] <-> NAD [cytosol_0] + 3.5 H+ [extracellular_0] + Ubiquinol-8 [cytosol_0] | several | 1.6.5.3 | PP_4128 and PP_4131 and PP_4121 and PP_4127 and PP_4126 and PP_4124 and PP_4122 and PP_4130 and PP_4119 and PP_4125 and PP_4120 and PP_4123 and PP_4121 and PP_4129 | -
oligopeptide transporting ATPase | H2O [cytosol_0] + ATP [cytosol_0] + Gly-Gln [extracellular_0] -> ADP [cytosol_0] + Phosphate [cytosol_0] + H+ [cytosol_0] + Gly-Gln [cytosol_0] | several | 3.6.3.23, 3.A.1.5.- | (PP_0882 or PP_0884 or PP_0885) or PP_4458 | -
allantoin transport in via proton symport | H+ [extracellular_0] + Allantoin [extracellular_0] <-> H+ [cytosol_0] + Allantoin [cytosol_0] | several | - | PP_4035 or PP_0709 | -
D galacturonate transport via proton symport reversible | H+ [extracellular_0] + D-Galacturonate [extracellular_0] <-> H+ [cytosol_0] + D-Galacturonate [cytosol_0] | several | 2.A.1.14.- | PP_1710 | -
D alanine transport via proton symport | H+ [extracellular_0] + D-Alanine [extracellular_0] <-> H+ [cytosol_0] + D-Alanine [cytosol_0] | several | 2.A.3.1.- | PP_4840 or PP_0496 or (PP_4840 and unknown gene) | -
cytosine transport in via proton symport | H+ [extracellular_0] + Cytosine [extracellular_0] <-> H+ [cytosol_0] + Cytosine [cytosol_0] | several | - | ((PP_3641 or PP_3655) and PP_3187) or (PP_4035 or PP_0709) | -
ATP phosphohydrolase polar amino acid importing | H2O [cytosol_0] + ATP [cytosol_0] + L-Aspartate [extracellular_0] -> ADP [cytosol_0] + Phosphate [cytosol_0] + L-Aspartate [cytosol_0] + H+ [cytosol_0] | several | 3.6.3.21 | PP_1071 and PP_1069 and PP_1070 and PP_1068 | -
K plus importing ATPase | H2O [cytosol_0] + ATP [cytosol_0] + K+ [extracellular_0] -> ADP [cytosol_0] + Phosphate [cytosol_0] + H+ [cytosol_0] + K+ [cytosol_0] | several | 3.6.3.10, 3.6.3.12, 7.2.2.d | PP_4160 or PP_4161 or PP_4159 | -
Thiamine transporter | H+ [extracellular_0] + Thiamin [extracellular_0] <-> H+ [cytosol_0] + Thiamin [cytosol_0] | several | - | PP_4035 or PP_0709 | -
monosaccharide transporting ATPase | H2O [cytosol_0] + ATP [cytosol_0] + Thyminose [extracellular_0] -> ADP [cytosol_0] + Phosphate [cytosol_0] + H+ [cytosol_0] + Thyminose [cytosol_0] | several | 3.6.3.17 | PP_2454 and PP_2456 and unknown gene and PP_2455 | -
L-lactate reversible transport via proton symport | H+ [extracellular_0] + L-Lactate [extracellular_0] <-> H+ [cytosol_0] + L-Lactate [cytosol_0] | several | - | PP_4735 | -
Arsenate transporter | Arsenate [cytosol_0] -> Arsenate [extracellular_0] | several | - | PP_1929 or PP_2717 | -
ATP phosphohydrolase polar amino acid importing | H2O [cytosol_0] + ATP [cytosol_0] + L-Glutamate [extracellular_0] -> ADP [cytosol_0] + Phosphate [cytosol_0] + L-Glutamate [cytosol_0] + H+ [cytosol_0] | several | 3.6.3.21 | PP_1071 and PP_1070 and PP_1069 and PP_1068 | -
Isethionate transport via ABC system | H2O [cytosol_0] + ATP [cytosol_0] + Isethionate [extracellular_0] -> ADP [cytosol_0] + Phosphate [cytosol_0] + H+ [cytosol_0] + Isethionate [cytosol_0] | several | - | unknown gene and (PP_3528 or PP_0237) and unknown gene | -
butanesulfonate transport via ABC system | H2O [cytosol_0] + ATP [cytosol_0] + butanesulfonate [extracellular_0] -> ADP [cytosol_0] + Phosphate [cytosol_0] + H+ [cytosol_0] + butanesulfonate [cytosol_0] | several | - | unknown gene and (PP_0237 or PP_3528) and unknown gene | -
Inorganic phosphate transporter | Phosphate [cytosol_0] + H+ [cytosol_0] -> Phosphate [extracellular_0] + H+ [extracellular_0] | several | 2.A.20.-.- | PP_1373 or PP_4103 | -
L-tryptophan transport in via proton symport | L-Tryptophan [extracellular_0] + H+ [extracellular_0] <-> L-Tryptophan [cytosol_0] + H+ [cytosol_0] | several | 2.A.3.1.- | PP_4495 or PP_0927 | -
Gly-Try ABC transporters | H2O [cytosol_0] + ATP [cytosol_0] + Gly-Tyr [extracellular_0] -> ADP [cytosol_0] + Phosphate [cytosol_0] + H+ [cytosol_0] + Gly-Tyr [cytosol_0] | several | 3.A.1.5.- | (PP_0885 or PP_0884 or PP_0882) or PP_4458 | -
sulfate transporting ATPase | H2O [cytosol_0] + ATP [cytosol_0] + Sulfate [extracellular_0] -> ADP [cytosol_0] + Phosphate [cytosol_0] + Sulfate [cytosol_0] + H+ [cytosol_0] | several | 3.6.3.25 | PP_5171 and PP_5168 and PP_5170 and PP_5169 | -
sulfate transport in via proton symport | Sulfate [extracellular_0] + H+ [extracellular_0] <-> Sulfate [cytosol_0] + H+ [cytosol_0] | several | 2.A.53.-.- | PP_4112 or PP_1407 or PP_0075 | -
ATP phosphohydrolase ferric ion transporting | H2O [cytosol_0] + ATP [cytosol_0] + fe3 [extracellular_0] -> ADP [cytosol_0] + Phosphate [cytosol_0] + H+ [cytosol_0] + fe3 [cytosol_0] | several | 3.6.3.30, 7.2.2.e | unknown gene | -
Proton sodium antiport | H+ [cytosol_0] + Na+ [extracellular_0] <-> H+ [extracellular_0] + Na+ [cytosol_0] | several | - | (PP_1467 or PP_5355) or (PP_1132 or PP_3958) or PP_1587 or (unknown gene and PP_1587) | -
Glycine betaine transport via proton symport reversible | H+ [extracellular_0] + BET [extracellular_0] <-> H+ [cytosol_0] + BET [cytosol_0] | several | 2.A.1.6.- | PP_3628 | -
Tetradecanoate transport via proton symport | H+ [extracellular_0] + Myristic acid [extracellular_0] <-> H+ [cytosol_0] + Myristic acid [cytosol_0] | several | - | PP_1689 | -
cobalt transport in/out via permease (no H+) | Co2+ [cytosol_0] <-> Co2+ [extracellular_0] | several | - | PP_2955 or PP_1843 or PP_2085 | -
L-methionine S-oxide transport via ABC system | H2O [cytosol_0] + ATP [cytosol_0] + L-Methionine S-oxide [extracellular_0] -> ADP [cytosol_0] + Phosphate [cytosol_0] + H+ [cytosol_0] + L-Methionine S-oxide [cytosol_0] | several | - | (PP_0219 or PP_0113) and PP_4927 and (PP_0221 or PP_0112 or PP_5165) | -
Mercury (Hg+2) ABC transporter | H2O [cytosol_0] + ATP [cytosol_0] + Hg2+ [cytosol_0] -> ADP [cytosol_0] + Phosphate [cytosol_0] + H+ [cytosol_0] + Hg2+ [extracellular_0] | several | - | PP_5139 or PP_0586 or PP_0041 | -
oligopeptide transporting ATPase | H2O [cytosol_0] + ATP [cytosol_0] + Ala-Leu [extracellular_0] -> ADP [cytosol_0] + Phosphate [cytosol_0] + H+ [cytosol_0] + Ala-Leu [cytosol_0] | several | 3.6.3.23, 3.A.1.5.- | (PP_0885 or PP_0884 or PP_0882) or PP_4458 | -
ethanolamine transport in/out via proton symport | H+ [extracellular_0] + Aminoethanol [extracellular_0] <-> H+ [cytosol_0] + Aminoethanol [cytosol_0] | several | 2.A.3.5.- | PP_0544 | -
cysteate transport via ABC system | H2O [cytosol_0] + ATP [cytosol_0] + L-Cysteate [extracellular_0] -> ADP [cytosol_0] + Phosphate [cytosol_0] + H+ [cytosol_0] + L-Cysteate [cytosol_0] | several | - | unknown gene and (PP_0237 or PP_3528) and unknown gene | -
oligopeptide transporting ATPase | H2O [cytosol_0] + ATP [cytosol_0] + gly-asp-L [extracellular_0] -> ADP [cytosol_0] + Phosphate [cytosol_0] + H+ [cytosol_0] + gly-asp-L [cytosol_0] | several | 3.6.3.23 | (PP_0885 or PP_0884 or PP_0882) or PP_4458 | -
nitrate transport in via proton symport | H+ [extracellular_0] + Nitrate [extracellular_0] <-> H+ [cytosol_0] + Nitrate [cytosol_0] | several | - | PP_2092 | -
phosphate transport inout via three Na plus symporter | Phosphate [extracellular_0] + 3 Na+ [extracellular_0] <-> Phosphate [cytosol_0] + 3 Na+ [cytosol_0] | several | 2.A.58.-.- | PP_0145 | -
MOPS transport via ABC system | H2O [cytosol_0] + ATP [cytosol_0] + MOPS [extracellular_0] -> ADP [cytosol_0] + Phosphate [cytosol_0] + H+ [cytosol_0] + MOPS [cytosol_0] | several | - | unknown gene and (PP_3528 or PP_0237) and unknown gene | -
cytochrome oxidase bd (menaquinol-8: 2 protons) | 0.5 O2 [cytosol_0] + 2 H+ [cytosol_0] + Menaquinol 8 [cytosol_0] -> H2O [cytosol_0] + 2 H+ [extracellular_0] + Menaquinone 8 [cytosol_0] | several | - | PP_0812 or PP_4651 or PP_1317 or PP_0814 or (PP_4650 or PP_3338) or PP_4193 or PP_0815 or PP_0813 | -
Hypoxanthine ion-coupled transport | H+ [extracellular_0] + HYXN [extracellular_0] <-> H+ [cytosol_0] + HYXN [cytosol_0] | several | - | PP_4653 or PP_4284 | -
sulfoacetate transport via ABC system | H2O [cytosol_0] + ATP [cytosol_0] + Sulfoacetate [extracellular_0] -> ADP [cytosol_0] + Phosphate [cytosol_0] + H+ [cytosol_0] + Sulfoacetate [cytosol_0] | several | - | unknown gene and (PP_3528 or PP_0237) and unknown gene | -
Dipeptide transport via ABC system (gly-pro-L) | H2O [cytosol_0] + ATP [cytosol_0] + gly-pro-L [extracellular_0] -> ADP [cytosol_0] + Phosphate [cytosol_0] + H+ [cytosol_0] + gly-pro-L [cytosol_0] | several | 3.A.1.5.- | (PP_0882 or PP_0885 or PP_0884) or PP_4458 | -
cytochrome-c oxidase (H+/e- = 2) | 0.5 O2 [cytosol_0] + 6 H+ [cytosol_0] + 2 Cytochrome c2+ [cytosol_0] <-> H2O [cytosol_0] + 4 H+ [extracellular_0] + 2 Cytochrome c3+ [cytosol_0] | several | 1.9.3.1 | PP_0106 and unknown gene and PP_0103 and PP_0104 | -
thiosulfate transport via ABC system | H2O [cytosol_0] + ATP [cytosol_0] + H2S2O3 [extracellular_0] -> ADP [cytosol_0] + Phosphate [cytosol_0] + H+ [cytosol_0] + H2S2O3 [cytosol_0] | several | 3.6.3.25, 7.3.2.d | PP_5171 or PP_5168 | -
Gly-Leu ABC transporters | H2O [cytosol_0] + ATP [cytosol_0] + Gly-Leu [extracellular_0] -> ADP [cytosol_0] + Phosphate [cytosol_0] + H+ [cytosol_0] + Gly-Leu [cytosol_0] | several | 3.A.1.5.- | (PP_0882 or PP_0885 or PP_0884) or PP_4458 | -
Cyanate transport via proton symport | H+ [extracellular_0] + Cyanate [extracellular_0] <-> H+ [cytosol_0] + Cyanate [cytosol_0] | several | - | PP_3751 | -
TYRt6 | H+ [extracellular_0] + L-Tyrosine [extracellular_0] <-> H+ [cytosol_0] + L-Tyrosine [cytosol_0] | several | 2.A.3.1.- | PP_4495 or PP_0927 | -
nonpolar amino acid transporting ATPase | H2O [cytosol_0] + ATP [cytosol_0] + L-Isoleucine [extracellular_0] -> ADP [cytosol_0] + Phosphate [cytosol_0] + H+ [cytosol_0] + L-Isoleucine [cytosol_0] | several | 3.6.3.22 | (PP_4863 or PP_1137) or PP_4867 or (PP_2750 or PP_1139 or PP_4865) or (PP_4864 or PP_1138) or (PP_1140 or PP_2749 or PP_4866 or PP_2768) | -
O2 transport via diffusion | O2 [extracellular_0] <-> O2 [cytosol_0] | several | - | unknown gene | -
choline transport via proton symport | H+ [extracellular_0] + Choline [extracellular_0] <-> H+ [cytosol_0] + Choline [cytosol_0] | several | - | PP_5061 or PP_0229 or PP_5374 | -
Dipeptide transport via ABC system (gly-glu) | H2O [cytosol_0] + ATP [cytosol_0] + gly-glu-L [extracellular_0] -> ADP [cytosol_0] + Phosphate [cytosol_0] + H+ [cytosol_0] + gly-glu-L [cytosol_0] | several | - | (PP_0885 or PP_0884 or PP_0882) or PP_4458 | -
L-valine transport in via proton symport | H+ [extracellular_0] + L-Valine [extracellular_0] <-> H+ [cytosol_0] + L-Valine [cytosol_0] | several | - | PP_4184 | -
methanesulfonate transport via ABC system | H2O [cytosol_0] + ATP [cytosol_0] + methanesulfonate [extracellular_0] -> ADP [cytosol_0] + Phosphate [cytosol_0] + H+ [cytosol_0] + methanesulfonate [cytosol_0] | several | - | unknown gene and (PP_3528 or PP_0237) and unknown gene | -
oligopeptide transporting ATPase | H2O [cytosol_0] + ATP [cytosol_0] + Ala-Gln [extracellular_0] -> ADP [cytosol_0] + Phosphate [cytosol_0] + H+ [cytosol_0] + Ala-Gln [cytosol_0] | several | 3.6.3.23, 3.A.1.5.- | (PP_0885 or PP_0884 or PP_0882) or PP_4458 | -
Uracil permease | H+ [extracellular_0] + Uracil [extracellular_0] <-> H+ [cytosol_0] + Uracil [cytosol_0] | several | 2.A.40.-.- | (PP_4035 or PP_0709) or PP_0745 | -
Dipeptide transport via ABC system (met-ala) | H2O [cytosol_0] + ATP [cytosol_0] + met-L-ala-L [extracellular_0] -> ADP [cytosol_0] + Phosphate [cytosol_0] + H+ [cytosol_0] + met-L-ala-L [cytosol_0] | several | 3.A.1.5.- | (PP_0884 or PP_0885 or PP_0882) or PP_4458 | -
nonpolar amino acid transporting ATPase | H2O [cytosol_0] + ATP [cytosol_0] + L-Valine [extracellular_0] -> ADP [cytosol_0] + Phosphate [cytosol_0] + H+ [cytosol_0] + L-Valine [cytosol_0] | several | 3.6.3.22 | (PP_4863 or PP_1137) or PP_4867 or (PP_2750 or PP_4865 or PP_1139) or (PP_4864 or PP_1138) or (PP_2768 or PP_2749 or PP_4866 or PP_1140) | -
Dipeptide transport via ABC system (gly-asn) | H2O [cytosol_0] + ATP [cytosol_0] + gly-asn-L [extracellular_0] -> ADP [cytosol_0] + Phosphate [cytosol_0] + H+ [cytosol_0] + gly-asn-L [cytosol_0] | several | 3.A.1.5.- | (PP_0884 or PP_0885 or PP_0882) or PP_4458 | -
Octadecanoate transport via proton symport | H+ [extracellular_0] + ocdca [extracellular_0] <-> H+ [cytosol_0] + ocdca [cytosol_0] | several | - | PP_1689 | -
Potassium uptake | K+ [extracellular_0] <-> K+ [cytosol_0] | several | 1.A.1.-.- | PP_0707 or PP_3360 or PP_1728 | -
oligopeptide transporting ATPase | H2O [cytosol_0] + ATP [cytosol_0] + Ala-His [extracellular_0] -> ADP [cytosol_0] + Phosphate [cytosol_0] + H+ [cytosol_0] + Ala-His [cytosol_0] | several | 3.6.3.23, 3.A.1.5.- | (PP_0885 or PP_0884 or PP_0882) or PP_4458 | -
PHEt6 | L-Phenylalanine [extracellular_0] + H+ [extracellular_0] <-> L-Phenylalanine [cytosol_0] + H+ [cytosol_0] | several | 2.A.3.1.- | unknown gene and (PP_4495 or PP_0927) | -
Maltose permease MAL31 | H+ [extracellular_0] + L-Malate [extracellular_0] <-> H+ [cytosol_0] + L-Malate [cytosol_0] | several | 2.A.56.-.- | PP_2056 | -
L lysine transport out via proton antiport reversible | L-Lysine [cytosol_0] + H+ [extracellular_0] <-> L-Lysine [extracellular_0] + H+ [cytosol_0] | several | - | PP_2388 or PP_1248 or PP_3021 or PP_3405 or PP_3625 or PP_3653 or PP_3438 or PP_2171 or PP_3025 or PP_3652 or PP_3565 or PP_2429 | -
CO2 transporter via diffusion | CO2 [extracellular_0] <-> CO2 [cytosol_0] | several | - | unknown gene | -
calcium transport in/out via proton antiporter | Ca2+ [extracellular_0] + H+ [cytosol_0] -> H+ [extracellular_0] + Ca2+ [cytosol_0] | several | 2.A.19.-.- | unknown gene | -
Heme transport via ABC system | H2O [cytosol_0] + ATP [cytosol_0] + Heme [extracellular_0] -> ADP [cytosol_0] + H+ [cytosol_0] + Heme [cytosol_0] + Phosphate [cytosol_0] | several | - | unknown gene | -
chlorideion transport out via diffusion | Cl- [extracellular_0] -> Cl- [cytosol_0] | several | - | unknown gene | -
folate transport via proton simport | Folate [extracellular_0] + H+ [extracellular_0] -> Folate [cytosol_0] + H+ [cytosol_0] | several | - | unknown gene | -
Menaquinone transport | Menaquinone 7 [extracellular_0] -> Menaquinone 7 [cytosol_0] | several | - | unknown gene | -
manganese transport in via proton symport | Mn2+ [extracellular_0] + H+ [extracellular_0] -> Mn2+ [cytosol_0] + H+ [cytosol_0] | several | 2.A.55.-.- | unknown gene | -
Na plus Proline L symporter | L-Proline [extracellular_0] + Na+ [extracellular_0] <-> L-Proline [cytosol_0] + Na+ [cytosol_0] | several | - | PP_4946 | -
EX_pro_L_e | L-Proline [cytosol_0] <-> L-Proline [extracellular_0] | several | - | PP_5330 or PP_2914 | -
L-proline transport in via proton symport | H+ [extracellular_0] + L-Proline [extracellular_0] <-> H+ [cytosol_0] + L-Proline [cytosol_0] | several | - | PP_5330 or PP_2914 | -
Copper transport via ABC system | H2O [cytosol_0] + ATP [cytosol_0] + Cu2+ [extracellular_0] -> ADP [cytosol_0] + Phosphate [cytosol_0] + Cu2+ [cytosol_0] + H+ [cytosol_0] | several | - | PP_5139 or PP_4261 or PP_0041 or PP_0586 | -
Copper transporting ATPase | H2O [cytosol_0] + ATP [cytosol_0] + Cu2+ [cytosol_0] -> ADP [cytosol_0] + Phosphate [cytosol_0] + Cu2+ [extracellular_0] + H+ [cytosol_0] | several | 3.6.3.-, 3.6.3.4, 3.A.3.-.- | PP_0041 or PP_0586 or PP_4261 or PP_5139 | -
zinc transport via ABC system | H2O [cytosol_0] + ATP [cytosol_0] + Zn2+ [extracellular_0] -> ADP [cytosol_0] + Phosphate [cytosol_0] + Zn2+ [cytosol_0] + H+ [cytosol_0] | several | 3.A.1.15.-, 7.2.2.s | unknown genes and PP_0118 | -
ZN2t4 | Zn2+ [cytosol_0] + H+ [extracellular_0] + K+ [extracellular_0] <-> Zn2+ [extracellular_0] + H+ [cytosol_0] + K+ [cytosol_0] | several | - | PP_0026 | -
Mg2 plus importing ATPase | H2O [cytosol_0] + ATP [cytosol_0] + Mg [extracellular_0] -> ADP [cytosol_0] + Phosphate [cytosol_0] + H+ [cytosol_0] + Mg [cytosol_0] | several | 3.6.3.2, 7.2.2.m | unknown gene | -
magnesium transport in/out via permease (no H+) | Mg [cytosol_0] <-> Mg [extracellular_0] | several | 1.A.35.-.- | PP_2955 or PP_2085 or PP_1843 | -
monosaccharide transporting ATPase | H2O [cytosol_0] + ATP [cytosol_0] + D-Ribose [extracellular_0] -> ADP [cytosol_0] + Phosphate [cytosol_0] + H+ [cytosol_0] + D-Ribose [cytosol_0] | several | 3.6.3.17 | unknown gene and PP_2455 and PP_2454 and PP_2456 | -
D-ribose transport out via ABC system | H2O [cytosol_0] + ATP [cytosol_0] + D-Ribose [cytosol_0] -> ADP [cytosol_0] + Phosphate [cytosol_0] + H+ [cytosol_0] + D-Ribose [extracellular_0] | several | 3.A.1.2.- | PP_2455 and unknown gene and PP_2456 and PP_2454 | -